# Degradation of aromatic compounds - Bradyrhizobium sp. I71
KEGG pathway brai01220
Organism: Bradyrhizobium sp. I71 (Prokaryotes > Bacteria > Alphaproteobacteria > Bradyrhizobium)
The steps and any description are KEGG's general ones. This genome's genes are matched to them by orthology.
Only part of this genome's gene assignments is listed here.
Class: Pathway map

Microorganisms are known to be capable of degrading diverse chemical substances including man-made chemicals in the environment that are mostly aromatic compounds. This diagram illustrates combination patterns of reaction modules for biodegradation of aromatic compounds, consisting of three main types of ring dihydroxylation modules, followed by meta- or ortho-cleavage modules, together with an optional preprocessing module for converting methyl group to carboxyl group on the aromatic ring.

## Reactions
* Catechol => 2-Hydroxymuconate semialdehyde. Catechol + Oxygen <=> 2-Hydroxymuconate semialdehyde (R00816, EC 1.13.11.2). Catalysed by catechol 2,3-dioxygenase: FJV43_14950.
* 4-Methylcatechol => 2-Hydroxy-5-methyl-cis,cis-muconic semialdehyde. 4-Methylcatechol + Oxygen <=> 2-Hydroxy-5-methyl-cis,cis-muconic semialdehyde (R05295, EC 1.13.11.2). Catalysed by catechol 2,3-dioxygenase: FJV43_14950.
* 3,4-Dihydroxyphenylacetate => 2-Hydroxy-5-carboxymethylmuconate semialdehyde. 3,4-Dihydroxyphenylacetate + Oxygen <=> 2-Hydroxy-5-carboxymethylmuconate semialdehyde (R03303, EC 1.13.11.15). Catalysed by 3,4-dihydroxyphenylacetate 2,3-dioxygenase: hpaD (FJV43_26310).
* 2-Hydroxy-5-carboxymethylmuconate semialdehyde => 5-Carboxymethyl-2-hydroxymuconate. 2-Hydroxy-5-carboxymethylmuconate semialdehyde + NAD+ + H2O <=> 5-Carboxymethyl-2-hydroxymuconate + NADH + H+ (R04418, EC 1.2.1.60). Catalysed by 5-carboxymethyl-2-hydroxymuconic-semialdehyde dehydrogenase: hpaE (FJV43_28205).
* 2-Oxo-2,3-dihydrofuran-5-acetate => 3-Oxoadipate. 2-Oxo-2,3-dihydrofuran-5-acetate + H2O <=> 3-Oxoadipate (R02991, EC 3.1.1.24). Catalysed by 3-oxoadipate enol-lactonase: pcaD (FJV43_04410).
* 3,4-Dihydroxybenzoate => 3-Carboxy-cis,cis-muconate. 3,4-Dihydroxybenzoate + Oxygen <=> 3-Carboxy-cis,cis-muconate (R01631, EC 1.13.11.3). Catalysed by protocatechuate 3,4-dioxygenase, alpha subunit: pcaG (FJV43_15405), pcaG (FJV43_24475); protocatechuate 3,4-dioxygenase, beta subunit: pcaH (FJV43_15410), pcaH (FJV43_24470).
* 2-Carboxy-2,5-dihydro-5-oxofuran-2-acetate => 2-Oxo-2,3-dihydrofuran-5-acetate. 2-Carboxy-2,5-dihydro-5-oxofuran-2-acetate <=> 2-Oxo-2,3-dihydrofuran-5-acetate + CO2 (R03470, EC 4.1.1.44). Catalysed by 4-carboxymuconolactone decarboxylase: FJV43_31565.
* 4-Hydroxybenzoate => 3,4-Dihydroxybenzoate. 4-Hydroxybenzoate + Oxygen + NADPH + H+ <=> 3,4-Dihydroxybenzoate + NADP+ + H2O (R01298, EC 1.14.13.2). Catalysed by p-hydroxybenzoate 3-monooxygenase: pobA (FJV43_12710), pobA (FJV43_24490).
* 2,3-Dihydroxytoluene => 2-Hydroxy-6-keto-2,4-heptadienoate. 2,3-Dihydroxytoluene + Oxygen <=> 2-Hydroxy-6-keto-2,4-heptadienoate (R04089, EC 1.13.11.2). Catalysed by catechol 2,3-dioxygenase: FJV43_14950.
* epsilon-Caprolactone => 6-Hydroxyhexanoic acid. epsilon-Caprolactone + H2O <=> 6-Hydroxyhexanoic acid (R03751, EC 3.1.1.17). Catalysed by gluconolactonase: FJV43_09900.
* 3-Vinylcatechol => 2-Hydroxy-6-oxoocta-2,4,7-trienoate. 3-Vinylcatechol + Oxygen <=> 2-Hydroxy-6-oxoocta-2,4,7-trienoate (R05404, EC 1.13.11.2). Catalysed by catechol 2,3-dioxygenase: FJV43_14950.
* 2-Chloromaleylacetate => 2-Maleylacetate. 2-Chloromaleylacetate + NADH <=> 2-Maleylacetate + NAD+ + Cl- (R05355, EC 1.3.1.32). Catalysed by maleylacetate reductase: FJV43_15070, FJV43_30180.
* 1-Hydroxymethylnaphthalene => 1-Naphthaldehyde. 1-Hydroxymethylnaphthalene + NAD+ <=> 1-Naphthaldehyde + NADH + H+ (R06917, EC 1.1.1.1). Catalysed by alcohol dehydrogenase, propanol-preferring: adhP (FJV43_04350), FJV43_27295.
* (2-Naphthyl)methanol => 2-Naphthaldehyde. (2-Naphthyl)methanol + NAD+ <=> 2-Naphthaldehyde + NADH + H+ (R06927, EC 1.1.1.1). Catalysed by alcohol dehydrogenase, propanol-preferring: adhP, FJV43_27295.
* 2-Bromomaleylacetate => 2-Maleylacetate. 2-Bromomaleylacetate + NADH + H+ <=> 2-Maleylacetate + NAD+ + Bromide (R07781, EC 1.3.1.32). Catalysed by maleylacetate reductase: FJV43_15070, FJV43_30180.
